AGORA2 Bifidobacterium longum E18: Peptide metabolism
Organism: Bifidobacterium longum E18
18 reactions and 4 genes.

- L-alanyl-L-aspartate + H2O <=> L-alanine + L-aspartate in the cytosol. Hydrolysis of L-alanyl-L-aspartate (EC 3.4.11.23), encoded by 1322347.3.peg.494 or 1322347.3.peg.445 or 1322347.3.peg.494 or (1322347.3.peg.1591 or 1322347.3.peg.1590).
- L-alanyl-L-glutamine + H2O <=> L-alanine + L-glutamine in the cytosol. Hydrolysis of L-alanyl-L-glutamine (EC 3.4.11.23), encoded by 1322347.3.peg.494 or 1322347.3.peg.445 or 1322347.3.peg.494 or (1322347.3.peg.1591 or 1322347.3.peg.1590).
- L-alanyl-L-glutamate + H2O <=> L-alanine + L-glutamate in the cytosol. Hydrolysis of L-alanyl-L-glutamate (EC 3.4.11.23), encoded by 1322347.3.peg.494 or 1322347.3.peg.445 or 1322347.3.peg.494 or (1322347.3.peg.1591 or 1322347.3.peg.1590).
- L-alanylglycine + H2O <=> L-alanine + Glycine in the cytosol. Hydrolysis of L-alanylglycine (EC 3.4.11.23), encoded by 1322347.3.peg.494 or 1322347.3.peg.445 or 1322347.3.peg.494 or (1322347.3.peg.1591 or 1322347.3.peg.1590).
- L-alanyl-L-histidine + H2O <=> L-alanine + L-histidine in the cytosol. Hydrolysis of L-alanyl-L-histidine (EC 3.4.11.23), encoded by 1322347.3.peg.494 or 1322347.3.peg.445 or 1322347.3.peg.494 or (1322347.3.peg.1591 or 1322347.3.peg.1590).
- L-alanyl-L-leucine + H2O <=> L-alanine + L-leucine in the cytosol. Hydrolysis of L-alanyl-L-leucine (EC 3.4.11.23), encoded by 1322347.3.peg.494 or 1322347.3.peg.445 or 1322347.3.peg.494 or (1322347.3.peg.1591 or 1322347.3.peg.1590).
- L-alanyl-L-threonine + H2O <=> L-alanine + L-threonine in the cytosol. Hydrolysis of L-alanyl-L-threonine (EC 3.4.11.23), encoded by 1322347.3.peg.494 or 1322347.3.peg.445 or 1322347.3.peg.494 or (1322347.3.peg.1591 or 1322347.3.peg.1590).
- H2O + L-methionyl-L-alanine <=> L-alanine + L-methionine in the cytosol. Hydrolysis of L-methionyl-L-alanine (EC 3.4.11.23), encoded by (1322347.3.peg.1591 or 1322347.3.peg.1590) or 1322347.3.peg.445 or 1322347.3.peg.494 or 1322347.3.peg.494.
- Glycyl-L-methionine + H2O <=> Glycine + L-methionine in the cytosol. Hydrolysis of Glycyl-L-methionine (EC 3.4.11.23), encoded by 1322347.3.peg.494 or 1322347.3.peg.445 or 1322347.3.peg.494 or (1322347.3.peg.1591 or 1322347.3.peg.1590).
- Glycyl-L-asparagine + H2O <=> L-asparagine + Glycine in the cytosol. Hydrolysis of Glycyl-L-asparagine (EC 3.4.11.23), encoded by 1322347.3.peg.494 or 1322347.3.peg.445 or 1322347.3.peg.494 or (1322347.3.peg.1591 or 1322347.3.peg.1590).
- Glycyl-L-aspartate + H2O <=> L-aspartate + Glycine in the cytosol. Hydrolysis of Glycyl-L-aspartate (EC 3.4.11.23), encoded by 1322347.3.peg.494 or 1322347.3.peg.445 or 1322347.3.peg.494 or (1322347.3.peg.1591 or 1322347.3.peg.1590).
- Glycyl-L-glutamine + H2O <=> L-glutamine + Glycine in the cytosol. Hydrolysis of Glycyl-L-glutamine (EC 3.4.11.23), encoded by 1322347.3.peg.494 or 1322347.3.peg.445 or 1322347.3.peg.494 or (1322347.3.peg.1591 or 1322347.3.peg.1590).
- Glycyl-L-glutamate + H2O <=> L-glutamate + Glycine in the cytosol. Hydrolysis of Glycyl-L-glutamate (EC 3.4.11.23), encoded by 1322347.3.peg.494 or 1322347.3.peg.445 or 1322347.3.peg.494 or (1322347.3.peg.1591 or 1322347.3.peg.1590).
- Glycylleucine + H2O <=> Glycine + L-leucine in the cytosol. Hydrolysis of Glycylleucine (EC 3.4.11.2), encoded by 1322347.3.peg.494 or 1322347.3.peg.445 or 1322347.3.peg.494 or (1322347.3.peg.1591 or 1322347.3.peg.1590).
- Glycylphenylalanine + H2O <=> Glycine + L-phenylalanine in the cytosol. Hydrolysis of Glycylphenylalanine (EC 3.4.11.2), encoded by 1322347.3.peg.494 or 1322347.3.peg.445 or 1322347.3.peg.494 or (1322347.3.peg.1591 or 1322347.3.peg.1590).
- Glycylproline + H2O <=> Glycine + L-proline in the cytosol. Hydrolysis of Prolylglycine (EC 3.4.13.18), encoded by 1322347.3.peg.494 or 1322347.3.peg.445 or 1322347.3.peg.494 or (1322347.3.peg.1591 or 1322347.3.peg.1590).
- Glycyl-L-tyrosine + H2O <=> Glycine + L-tyrosine in the cytosol. Hydrolysis of Glycyl-L-tyrosine (EC 3.4.11.23), encoded by 1322347.3.peg.494 or 1322347.3.peg.445 or 1322347.3.peg.494 or (1322347.3.peg.1591 or 1322347.3.peg.1590).
- Gly-Cys + H2O => L-cysteine + Glycine in the cytosol. Gly-Cys aminopeptidase, encoded by 1322347.3.peg.494 or 1322347.3.peg.445 or 1322347.3.peg.494 or (1322347.3.peg.1591 or 1322347.3.peg.1590).

Genes: 1322347.3.peg.494, 1322347.3.peg.445, 1322347.3.peg.1591, 1322347.3.peg.1590